Pathway: Acarbose and validamycin biosynthesis - Escherichia coli SMS-3-5 (environmental)
KEGG pathway ecm00525
Organism: Escherichia coli SMS-3-5 (environmental) (Prokaryotes > Bacteria > Enterobacteria > Escherichia)
The steps and any description are KEGG's general ones. This genome's genes are matched to them by orthology.
Class: Metabolism > Biosynthesis of other secondary metabolites

Reactions:
* D-Glucose 1-phosphate => dTDP-glucose. dTTP + D-Glucose 1-phosphate <=> Diphosphate + dTDP-glucose (R02328, EC 2.7.7.24). Catalysed by glucose-1-phosphate thymidylyltransferase: rfbA (EcSMS35_4153).
* dTDP-glucose => dTDP-4-oxo-6-deoxy-D-glucose. dTDP-glucose <=> dTDP-4-oxo-6-deoxy-D-glucose + H2O (R06513, EC 4.2.1.46). Catalysed by dTDP-glucose 4,6-dehydratase: rfbB2 (EcSMS35_4152).
